Phenylpropanoid biosynthesis in an organism or community that the file does not name
Subsystem of Shewanella_SEED_model (YongNie-PKU/GSMM-models), a genome-scale metabolic model of an organism or community that the file does not name. It holds 4 reactions and 1 gene.
The model file names no subsystems; reactions are grouped by the subsystem or pathway that their identifiers have in BiGG, VMH, KEGG or MetaCyc, so a group may be only a fragment of its pathway.

1. sinapoyl aldehyde:NAD oxidoreductase (rxn05142_c0), EC 1.2.1.68
   H2O + NAD + Sinapaldehyde ⇌ NADH + 2 H+ + Sinapate  (cytosol_0)
   Genes: ABI40240.1

2. sinapoyl aldehyde:NADP oxidoreductase (rxn05143_c0), EC 1.2.1.68
   H2O + NADP + Sinapaldehyde ⇌ NADPH + 2 H+ + Sinapate  (cytosol_0)
   Genes: ABI40240.1

3. Coniferyl aldehyde:NAD oxidoreductase (rxn03970_c0), EC 1.2.1.68
   H2O + NAD + Ferulaldehyde ⇌ NADH + 2 H+ + Ferulate  (cytosol_0)
   Genes: ABI40240.1

4. Coniferyl aldehyde:NADP oxidoreductase (rxn03971_c0), EC 1.2.1.68
   H2O + NADP + Ferulaldehyde ⇌ NADPH + 2 H+ + Ferulate  (cytosol_0)
   Genes: ABI40240.1